One subsystem of bin19.mdl (vicru93/Community-scale-metabolic-modelling-in-AD), a genome-scale metabolic model of an organism or community that the file does not name: 31 reactions and 13 genes.
The model file names no subsystems; reactions are grouped by the subsystem or pathway that their identifiers have in BiGG, VMH, KEGG or MetaCyc, so a group may be only a fragment of its pathway.

reaction | equation | compartment | EC | gene rule | PMID
1-tetradecanoyl-sn-glycerol 3-phosphate O-acyltransferase (n-C14:0) | H+ + Myristoyl-ACP + 1-tetradecanoyl-sn-glycerol 3-phosphate → ACP + 1,2-ditetradecanoyl-sn-glycerol 3-phosphate | cytosol | 2.3.1.51 | bin19.fa_assembly.RAST.CDS.146 or (bin19.fa_assembly.RAST.CDS.914 and bin19.fa_assembly.RAST.CDS.914_mRNA) | -
Phosphatidylserine syntase (n-C14:0) | L-Serine + CDP-1,2-ditetradecanoylglycerol → CMP + 2 H+ + phosphatidylserine ditetradecanoyl | cytosol | 2.7.8.8 | bin19.fa_assembly.RAST.CDS.279_mRNA and bin19.fa_assembly.RAST.CDS.279 | -
Phosphatidylserine decarboxylase (n-C14:0) | 2 H+ + phosphatidylserine ditetradecanoyl → CO2 + phosphatidylethanolamine ditetradecanoyl | cytosol | 4.1.1.65 | bin19.fa_assembly.RAST.CDS.278 and bin19.fa_assembly.RAST.CDS.278_mRNA | -
Phosphatidylserine syntase (n-C16:1) | L-Serine + CDP-1,2-dihexadec-9-enoylglycerol → CMP + 2 H+ + phosphatidylserine dihexadec-9-enoyl | cytosol | 2.7.8.8 | bin19.fa_assembly.RAST.CDS.279_mRNA and bin19.fa_assembly.RAST.CDS.279 | -
Phosphatidylserine decarboxylase (n-C16:1) | 2 H+ + phosphatidylserine dihexadec-9-enoyl → CO2 + phosphatidylethanolamine dihexadec-9enoyl | cytosol | 4.1.1.65 | bin19.fa_assembly.RAST.CDS.278 and bin19.fa_assembly.RAST.CDS.278_mRNA | -
sn-Glycerol-3-phosphate:NADP+ 2-oxidoreductase | NADP + Glycerol-3-phosphate ⇌ NADPH + H+ + Glycerone-phosphate | cytosol | 1.1.1.94 | bin19.fa_assembly.RAST.CDS.189 and bin19.fa_assembly.RAST.CDS.189_mRNA | -
sn-Glycerol-3-phosphate:NAD+ 2-oxidoreductase | NAD + Glycerol-3-phosphate ⇌ NADH + H+ + Glycerone-phosphate | cytosol | 1.1.1.94, 1.1.1.8 | bin19.fa_assembly.RAST.CDS.189 and bin19.fa_assembly.RAST.CDS.189_mRNA | -
glycerol-3-phosphate acyltransferase (C12:0) | Glycerol-3-phosphate + Dodecanoyl-ACP → ACP + 1-dodecanoyl-sn-glycerol 3-phosphate | cytosol | 2.3.1.15 | bin19.fa_assembly.RAST.CDS.172_mRNA and bin19.fa_assembly.RAST.CDS.172 | -
1-tetradecanoyl-sn-glycerol 3-phosphate O-acyltransferase (n-C12:0) | H+ + Dodecanoyl-ACP + 1-dodecanoyl-sn-glycerol 3-phosphate → ACP + 1,2-didodecanoyl-sn-glycerol 3-phosphate | cytosol | 2.3.1.51 | bin19.fa_assembly.RAST.CDS.146 | -
Phosphatidylserine syntase (n-C12:0) | L-Serine + CDP-1,2-didodecanoylglycerol → CMP + 2 H+ + phosphatidylserine didodecanoyl | cytosol | 2.7.8.8 | bin19.fa_assembly.RAST.CDS.279_mRNA and bin19.fa_assembly.RAST.CDS.279 | -
Phosphatidylserine decarboxylase (n-C12:0) | 2 H+ + phosphatidylserine didodecanoyl → CO2 + phosphatidylethanolamine didodecanoyl | cytosol | 4.1.1.65 | bin19.fa_assembly.RAST.CDS.278 and bin19.fa_assembly.RAST.CDS.278_mRNA | -
1-octadec-7-enoyl-sn-glycerol 3-phosphate O-acyltransferase (n-C18:1) | H+ + Octadecenoyl-ACP + 1-octadec-11-enoyl-sn-glycerol 3-phosphate → ACP + 1,2-dioctadec-11-enoyl-sn-glycerol 3-phosphate | cytosol | 2.3.1.51 | bin19.fa_assembly.RAST.CDS.146 or (bin19.fa_assembly.RAST.CDS.914 and bin19.fa_assembly.RAST.CDS.914_mRNA) | -
CTP:sn-glycerol-3-phosphate cytidylyltransferase | CTP + Glycerol-3-phosphate → PPi + CDPglycerol | cytosol | 2.7.7.39 | bin19.fa_assembly.RAST.CDS.1342 and bin19.fa_assembly.RAST.CDS.1342_mRNA | -
1-hexadec-7-enoyl-sn-glycerol 3-phosphate O-acyltransferase (n-C16:1) | H+ + Hexadecenoyl-ACP + 1-hexadec-9-enoyl-sn-glycerol 3-phosphate → ACP + 1,2-dihexadec-9-enoyl-sn-glycerol 3-phosphate | cytosol | 2.3.1.51 | bin19.fa_assembly.RAST.CDS.146 | -
Phosphatidylserine syntase (n-C18:1) | L-Serine + CDP-1,2-dioctadec-11-enoylglycerol → CMP + 2 H+ + phosphatidylserine dioctadec-11-enoyl | cytosol | 2.7.8.8 | bin19.fa_assembly.RAST.CDS.279_mRNA and bin19.fa_assembly.RAST.CDS.279 | -
Phosphatidylserine decarboxylase (n-C18:1) | 2 H+ + phosphatidylserine dioctadec-11-enoyl → CO2 + phosphatidylethanolamine dioctadec-11-enoyl | cytosol | 4.1.1.65 | bin19.fa_assembly.RAST.CDS.278 and bin19.fa_assembly.RAST.CDS.278_mRNA | -
glycerol-3-phosphate acyltransferase (C14:1) | 2 H+ + Glycerol-3-phosphate + Tetradecenoyl-ACP → ACP + 1-tetradec-7-enoyl-sn-glycerol 3-phosphate | cytosol | 2.3.1.15 | bin19.fa_assembly.RAST.CDS.172_mRNA and bin19.fa_assembly.RAST.CDS.172 | -
1-tetradec-7-enoyl-sn-glycerol 3-phosphate O-acyltransferase (n-C14:1) | H+ + Tetradecenoyl-ACP + 1-tetradec-7-enoyl-sn-glycerol 3-phosphate → ACP + 1,2-ditetradec-7-enoyl-sn-glycerol 3-phosphate | cytosol | 2.3.1.51 | bin19.fa_assembly.RAST.CDS.146 | -
glycerol-3-phosphate acyltransferase (C16:0) | 2 H+ + Glycerol-3-phosphate + Palmitoyl-ACP → ACP + 1-hexadecanoyl-sn-glycerol 3-phosphate | cytosol | 2.3.1.15 | bin19.fa_assembly.RAST.CDS.172_mRNA and bin19.fa_assembly.RAST.CDS.172 | -
1-hexadecanoyl-sn-glycerol 3-phosphate O-acyltransferase (n-C16:0) | H+ + Palmitoyl-ACP + 1-hexadecanoyl-sn-glycerol 3-phosphate → ACP + 1,2-dihexadecanoyl-sn-glycerol 3-phosphate | cytosol | 2.3.1.51 | bin19.fa_assembly.RAST.CDS.146 | -
Phosphatidylserine syntase (n-C14:1) | L-Serine + CDP-1,2-ditetradec-7-enoylglycerol → CMP + 2 H+ + phosphatidylserine ditetradec-7-enoyl | cytosol | 2.7.8.8 | bin19.fa_assembly.RAST.CDS.279_mRNA and bin19.fa_assembly.RAST.CDS.279 | -
Phosphatidylserine decarboxylase (n-C14:1) | 2 H+ + phosphatidylserine ditetradec-7-enoyl → CO2 + phosphatidylethanolamine ditetradec-7-enoyl | cytosol | 4.1.1.65 | bin19.fa_assembly.RAST.CDS.278 and bin19.fa_assembly.RAST.CDS.278_mRNA | -
Phosphatidylserine syntase (n-C16:0) | L-Serine + CDP-1,2-dihexadecanoylglycerol → CMP + 2 H+ + phosphatidylserine dihexadecanoyl | cytosol | 2.7.8.8 | bin19.fa_assembly.RAST.CDS.279_mRNA and bin19.fa_assembly.RAST.CDS.279 | -
Phosphatidylserine decarboxylase (n-C16:0) | 2 H+ + phosphatidylserine dihexadecanoyl → CO2 + phosphatidylethanolamine dihexadecanoyl | cytosol | 4.1.1.65 | bin19.fa_assembly.RAST.CDS.278 and bin19.fa_assembly.RAST.CDS.278_mRNA | -
glycerol-3-phosphate acyltransferase (C18:0) | H+ + Glycerol-3-phosphate + Octadecanoyl-ACP → ACP + 1-octadecanoyl-sn-glycerol 3-phosphate | cytosol | 2.3.1.15 | - | -
1-octadecanoyl-sn-glycerol 3-phosphate O-acyltransferase (n-C18:0) | 2 H+ + Octadecanoyl-ACP + 1-octadecanoyl-sn-glycerol 3-phosphate → ACP + 1,2-dioctadecanoyl-sn-glycerol 3-phosphate | cytosol | 2.3.1.51 | bin19.fa_assembly.RAST.CDS.146 | -
CDP-diacylglycerol synthetase (n-C18:0) | CTP + 1,2-dioctadecanoyl-sn-glycerol 3-phosphate → PPi + H+ + CDP-1,2-dioctadecanoylglycerol | cytosol | 2.7.7.41 | - | -
Phosphatidylserine syntase (n-C18:0) | L-Serine + CDP-1,2-dioctadecanoylglycerol → CMP + 2 H+ + phosphatidylserine dioctadecanoyl | cytosol | 2.7.8.8 | bin19.fa_assembly.RAST.CDS.279_mRNA and bin19.fa_assembly.RAST.CDS.279 | -
Phosphatidylserine decarboxylase (n-C18:0) | 2 H+ + phosphatidylserine dioctadecanoyl → CO2 + phosphatidylethanolamine dioctadecanoyl | cytosol | 4.1.1.65 | bin19.fa_assembly.RAST.CDS.278 and bin19.fa_assembly.RAST.CDS.278_mRNA | -
Phosphatidylglycerol synthase (n-C18:0) | Glycerol-3-phosphate + CDP-1,2-dioctadecanoylglycerol → CMP + Phosphatidylglycerophosphate dioctadecanoyl | cytosol | 2.7.8.5 | - | -
phosphatidylglycerol phosphate phosphatase (n-C18:0) | Phosphatidylglycerophosphate dioctadecanoyl + H2O → Phosphate + H+ + Phosphatidylglycerol dioctadecanoyl | cytosol | 3.1.3.27 | - | -

Genes: bin19.fa_assembly.RAST.CDS.146, bin19.fa_assembly.RAST.CDS.914, bin19.fa_assembly.RAST.CDS.914_mRNA, bin19.fa_assembly.RAST.CDS.279_mRNA, bin19.fa_assembly.RAST.CDS.279, bin19.fa_assembly.RAST.CDS.278, bin19.fa_assembly.RAST.CDS.278_mRNA, bin19.fa_assembly.RAST.CDS.189, bin19.fa_assembly.RAST.CDS.189_mRNA, bin19.fa_assembly.RAST.CDS.172_mRNA, bin19.fa_assembly.RAST.CDS.172, bin19.fa_assembly.RAST.CDS.1342, bin19.fa_assembly.RAST.CDS.1342_mRNA

Subsystem: Glycerophospholipid metabolism